1710.44 (emmamglass/ProbioticsAndWomensHealth): Glycerophospholipid metabolism
Organism: Cellulosimicrobium cellulans
17 reactions and 24 genes.
The model file names no subsystems; reactions are grouped by the subsystem or pathway that their identifiers have in BiGG, VMH, KEGG or MetaCyc, so a group may be only a fragment of its pathway.
The model names genes by KEGG entries, such as dex:HWD60_04795. These are probably homologs, not this organism's own genes.

1. Phosphatidylcholine phosphatidohydrolase (rxn05963_c), EC 3.1.4.4
   Lecithin + H2O <-> Choline + H+ + 1,2-diacyl-sn-glycerol 3-phosphate  (cytosol)
   Genes: dex:HWD60_04795

2. Phosphatidylethanolamine phosphatidohydrolase (rxn06086_c), EC 3.1.4.4
   Phosphatidylethanolamine + H2O <-> 1,2-diacyl-sn-glycerol 3-phosphate + H+ + Aminoethanol  (cytosol)
   Genes: dex:HWD60_04795

3. CTP:phosphatidate cytidyltransferase (rxn06043_c), EC 2.7.7.41
   CTP + 1,2-diacyl-sn-glycerol 3-phosphate <-> PPi + CDP-diacylglycerol  (cytosol)
   Genes: cet:B8281_14985

4. CDPdiacylglycerol:sn-glycerol-3-phosphate 3-phosphatidyltransferase (rxn06045_c), EC 2.7.8.5
   CDP-diacylglycerol + Glycerol-3-phosphate <-> Phosphatidylglycerophosphate + CMP + H+  (cytosol)
   Genes: cet:B8281_14765 or hru:Halru_2656 or cet:B8281_13670

5. Cdp-Diacylglycerol:Phosphatidylglycerol 3-Phosphatidyltransferase (rxn06081_c), EC 2.7.8.-
   CDP-diacylglycerol + Phosphatidylglycerol <-> Cardiolipin + CMP + H+  (cytosol)
   Genes: cet:B8281_13255

6. cardiolipin synthase (rxn07267_c), EC 2.7.8.-
   2 Phosphatidylglycerol <-> Glycerol + Cardiolipin  (cytosol)
   Genes: xph:XppCFBP6546_13635 or caba:SBC2_45820 or cet:B8281_13205

7. Glycerophosphodiester phosphodiesterase (Glycerophosphoethanolamine) (rxn29959_c), EC 3.1.4.2, 3.1.4.46
   Glycerophosphoethanolamine + H2O -> H+ + Glycerol-3-phosphate + Aminoethanol  (cytosol)
   Genes: salu:DC74_7190 or cet:B8281_13435 or cet:B8281_00525 or aru:ASPU41_09720 or cet:B8281_05655

8. 1.1.1.8-RXN (rxn37873_c), EC 1.1.1.94
   NAD + Glycerol-3-phosphate <-> NADH + H+ + Glycerone-phosphate  (cytosol)
   Genes: dea:FPZ08_15905 or nog:GKE62_18185 or cet:B8281_10205 or teh:GKE56_08185

9. Glycerol-3-Phosphate Dehydrogenase (Nad(P)+)-(Nadp) (rxn31786_c), EC 1.1.1.94
   NADP + Glycerol-3-phosphate <-> NADPH + H+ + Glycerone-phosphate  (cytosol)
   Genes: dea:FPZ08_15905 or nog:GKE62_18185 or cet:B8281_10205 or teh:GKE56_08185

10. RXN-6841 (rxn28327_c), EC 1.1.5.3, 1.1.99.5
   FAD + Glycerol-3-phosphate <-> Glycerone-phosphate + FADH2  (cytosol)
   Genes: cet:B8281_18400

11. Phosphatidylglycerol cholinephosphohydrolase (rxn06079_c), EC 3.1.4.3
   Phosphatidylglycerol + H2O <-> H+ + Glycerol-3-phosphate + 1,2-Diacyl-sn-glycerol  (cytosol)
   Genes: amq:AMETH_4401

12. CTP:sn-glycerol-3-phosphate cytidylyltransferase (rxn00621_c), EC 2.7.7.39
   CTP + Glycerol-3-phosphate <-> CDPglycerol + PPi  (cytosol)
   Genes: cet:B8281_08230

13. Phosphatidylethanolamine Ethanolaminephosphohydrolase (rxn06087_c), EC 3.1.4.3
   H2O + Phosphatidylethanolamine <-> H+ + Phosphoethanolamine + 1,2-Diacyl-sn-glycerol  (cytosol)
   Genes: amq:AMETH_4401

14. Sn-Glycero-3-Phosphocholine Glycerophosphohydrolase (rxn33398_c), EC 3.1.4.2, 3.1.4.46
   Glycerophosphocholine + H2O -> H+ + Glycerol-3-phosphate + Choline  (cytosol)
   Genes: salu:DC74_7190 or cet:B8281_13435 or cet:B8281_00525 or aru:ASPU41_09720 or cet:B8281_05655

15. Geranylgeranyl Diphosphate:Sn-3-O-(Geranylgeranyl)Glycerol 1-Phosphate Geranylgeranyltransferase (rxn03114_c), EC 2.5.1.42
   sn-3-O-(Geranylgeranyl)glycerol 1-phosphate + Geranylgeranyl diphosphate -> 2,3-Bis-O-(geranylgeranyl)glycerol 1-phosphate + PPi + H+  (cytosol)
   Genes: bsd:BLASA_0603

16. Phsophatidyl-L-serine carboxy-lyase (rxn06090_c), EC 4.1.1.65
   ps_BS + H+ <-> CO2 + Phosphatidylethanolamine  (cytosol)
   Genes: tpar:AV541_04870

17. S-adenosylmethionine:diacylglycerylhomoserine N-methyltransferase (diacylglyceryl-N,N,N-trimethylhomoserine-forming) (rxn15943_c)
   DGHS + 3 S-Adenosyl-L-methionine <-> DGTS + 3 S-Adenosyl-homocysteine + 3 H+  (cytosol)
   Genes: bmed:GYM46_08840

Genes: dex:HWD60_04795, xph:XppCFBP6546_13635, caba:SBC2_45820, cet:B8281_13205, dea:FPZ08_15905, nog:GKE62_18185, cet:B8281_10205, teh:GKE56_08185, salu:DC74_7190, cet:B8281_13435, cet:B8281_00525, aru:ASPU41_09720, cet:B8281_05655, bsd:BLASA_0603, amq:AMETH_4401, tpar:AV541_04870, cet:B8281_14765, hru:Halru_2656, cet:B8281_13670, bmed:GYM46_08840, cet:B8281_18400, cet:B8281_08230, cet:B8281_14985, cet:B8281_13255